Pathway: Microbial metabolism in diverse environments - Oncorhynchus clarkii lewisi (westslope cutthroat trout) (part 1 of 2)
KEGG pathway ocla01120
Organism: Oncorhynchus clarkii lewisi (westslope cutthroat trout) (Eukaryotes > Animals > Fishes > other Teleostei)
Projected from a reference pathway through KEGG orthologs, so not all of it need apply to this organism.
Class: Pathway map

## Pentose phosphate pathway (Pentose phosphate cycle) (module M00004, complete in this genome)
1. beta-D-Glucose 6-phosphate <=> D-Glucono-1,5-lactone 6-phosphate. beta-D-Glucose 6-phosphate + NADP+ <=> D-Glucono-1,5-lactone 6-phosphate + NADPH + H+ (R02736, EC 1.1.1.363, 1.1.1.49). Catalysed by glucose-6-phosphate 1-dehydrogenase: 139368754, 139416307, 139416843. Alternatively: beta-D-Glucose 6-phosphate + NAD+ <=> D-Glucono-1,5-lactone 6-phosphate + NADH + H+ (R10907, EC 1.1.1.363). Catalysed by glucose-6-phosphate 1-dehydrogenase: 139368754, 139416307, 139416843.
2. D-Glucono-1,5-lactone 6-phosphate <=> 6-Phospho-D-gluconate. D-Glucono-1,5-lactone 6-phosphate + H2O <=> 6-Phospho-D-gluconate (R02035, EC 3.1.1.31). Catalysed by 6-phosphogluconolactonase: 139364556, pgls (139421037).
3. 6-Phospho-D-gluconate <=> D-Ribulose 5-phosphate. 6-Phospho-D-gluconate + NADP+ <=> D-Ribulose 5-phosphate + CO2 + NADPH + H+ (R01528, EC 1.1.1.44). Catalysed by 6-phosphogluconate dehydrogenase: pgd (139416536). Alternatively: 6-Phospho-D-gluconate + NAD+ <=> D-Ribulose 5-phosphate + CO2 + NADH + H+ (R10221, EC 1.1.1.343). Catalysed by 6-phosphogluconate dehydrogenase: pgd.
4. D-Ribulose 5-phosphate <=> D-Xylulose 5-phosphate (R01529, EC 5.1.3.1). Catalysed by ribulose-phosphate 3-epimerase: 139380107, rpe (139406121).
5. From the product of step 3: D-Ribulose 5-phosphate <=> D-Ribose 5-phosphate. D-Ribose 5-phosphate <=> D-Ribulose 5-phosphate (R01056, EC 5.3.1.6). Catalysed by ribose 5-phosphate isomerase A: 139375480, rpia (139383519).
6. D-Ribose 5-phosphate + D-Xylulose 5-phosphate <=> Sedoheptulose 7-phosphate + D-Glyceraldehyde 3-phosphate. Sedoheptulose 7-phosphate + D-Glyceraldehyde 3-phosphate <=> D-Ribose 5-phosphate + D-Xylulose 5-phosphate (R01641, EC 2.2.1.1). Catalysed by transketolase: 139368734, 139369012, 139370797, 139413771, 139416972, 139417231.
7. Sedoheptulose 7-phosphate + D-Glyceraldehyde 3-phosphate <=> D-Erythrose 4-phosphate + D-Fructose 6-phosphate (R08575, EC 2.2.1.2). Catalysed by transaldolase: 139384408, 139384518.
8. D-Erythrose 4-phosphate + D-Xylulose 5-phosphate <=> D-Fructose 6-phosphate + D-Glyceraldehyde 3-phosphate. D-Fructose 6-phosphate + D-Glyceraldehyde 3-phosphate <=> D-Erythrose 4-phosphate + D-Xylulose 5-phosphate (R01067, EC 2.2.1.1). Catalysed by transketolase: 139368734, 139369012, 139370797, 139413771, 139416972, 139417231.
9. D-Fructose 6-phosphate <=> alpha-D-Glucose 6-phosphate. alpha-D-Glucose 6-phosphate <=> D-Fructose 6-phosphate (R13199, EC 5.3.1.9). Catalysed by glucose-6-phosphate isomerase: gpia (139374960), gpib (139384761), 139411596.
10. alpha-D-Glucose 6-phosphate <=> beta-D-Glucose 6-phosphate (R02739, EC 5.3.1.9). Catalysed by glucose-6-phosphate isomerase: gpia, gpib, 139411596.

## Reductive pentose phosphate cycle (Calvin cycle) (module M00165, partly present)
1. CO2 + D-Ribulose 1,5-bisphosphate <=> 3-Phospho-D-glycerate. Reaction R00024. No gene is listed for this step.
2. 3-Phospho-D-glycerate <=> 3-Phospho-D-glyceroyl phosphate. ATP + 3-Phospho-D-glycerate <=> ADP + 3-Phospho-D-glyceroyl phosphate (R01512, EC 2.7.2.3). Catalysed by phosphoglycerate kinase: 139418226, 139423145.
3. 3-Phospho-D-glyceroyl phosphate <=> D-Glyceraldehyde 3-phosphate. D-Glyceraldehyde 3-phosphate + Orthophosphate + NAD+ <=> 3-Phospho-D-glyceroyl phosphate + NADH + H+ (R01061, EC 1.2.1.12). Catalysed by glyceraldehyde 3-phosphate dehydrogenase (phosphorylating): 139373433, 139373435, gapdh (139389711), 139391702, 139422287.
4. D-Glyceraldehyde 3-phosphate <=> Glycerone phosphate (R01015, EC 5.3.1.1). Catalysed by triosephosphate isomerase (TIM): 139366682, 139373461, 139392180, 139394224.
5. D-Glyceraldehyde 3-phosphate + Glycerone phosphate <=> D-Fructose 1,6-bisphosphate. D-Fructose 1,6-bisphosphate <=> Glycerone phosphate + D-Glyceraldehyde 3-phosphate (R01068, EC 4.1.2.13). Catalysed by fructose-bisphosphate aldolase, class I: 139365927, 139368291, 139376459, 139382377, 139385581, aldocb (139388266), 139391146, 139406877, 139420977.
6. D-Fructose 1,6-bisphosphate <=> D-Fructose 6-phosphate. D-Fructose 1,6-bisphosphate + H2O <=> D-Fructose 6-phosphate + Orthophosphate (R00762, EC 3.1.3.11). Catalysed by fructose-1,6-bisphosphatase I: fbp1a (139389599), 139405148, 139408876, 139410544, 139422771.
7. D-Fructose 6-phosphate + D-Glyceraldehyde 3-phosphate <=> D-Erythrose 4-phosphate + D-Xylulose 5-phosphate. Reaction R01067 (139368734, 139369012, 139370797, 139413771, 139416972, 139417231), as in step 8 of module M00004.
8. D-Erythrose 4-phosphate + Glycerone phosphate <=> Sedoheptulose 1,7-bisphosphate. Sedoheptulose 1,7-bisphosphate <=> Glycerone phosphate + D-Erythrose 4-phosphate (R01829, EC 4.1.2.13). Catalysed by fructose-bisphosphate aldolase, class I: 139365927, 139368291, 139376459, 139382377, 139385581, aldocb, 139391146, 139406877, 139420977.
9. From the product of step 7: D-Erythrose 4-phosphate + D-Fructose 6-phosphate <=> Sedoheptulose 7-phosphate + D-Glyceraldehyde 3-phosphate. Reaction R08575 (139384408, 139384518), as in step 7 of module M00004.
10. From the product of step 8: Sedoheptulose 1,7-bisphosphate <=> Sedoheptulose 7-phosphate. Reaction R01845. No gene is listed for this step.
11. Sedoheptulose 7-phosphate + D-Glyceraldehyde 3-phosphate <=> D-Ribose 5-phosphate + D-Xylulose 5-phosphate. Reaction R01641 (139368734, 139369012, 139370797, 139413771, 139416972, 139417231), as in step 6 of module M00004.
12. D-Ribose 5-phosphate <=> D-Ribulose 5-phosphate. Reaction R01056 (139375480, rpia), as in step 5 of module M00004.
13. From the product of step 11: D-Xylulose 5-phosphate <=> D-Ribulose 5-phosphate. Reaction R01529 (139380107, rpe), as in step 4 of module M00004.
14. D-Ribulose 5-phosphate <=> D-Ribulose 1,5-bisphosphate. Reaction R01523. No gene is listed for this step.

## Further reactions
  Acetyl-CoA <=> Malonyl-CoA. ATP + Acetyl-CoA + HCO3- <=> ADP + Orthophosphate + Malonyl-CoA (R00742, EC 6.4.1.2). Catalysed by acetyl-CoA carboxylase / biotin carboxylase 2: 139389766, acacb (139410680); acetyl-CoA carboxylase / biotin carboxylase 1: 139418458, acaca (139422947).
  3-Hydroxypropionyl-CoA <=> Propenoyl-CoA. 3-Hydroxypropionyl-CoA <=> Propenoyl-CoA + H2O (R03045, EC 4.2.1.17). Catalysed by enoyl-CoA hydratase: echs1 (139409179); enoyl-CoA hydratase / 3-hydroxyacyl-CoA dehydrogenase / 3,2-trans-enoyl-CoA isomerase: ehhadh (139381011); enoyl-CoA hydratase / long-chain 3-hydroxyacyl-CoA dehydrogenase: hadhab (139374992), 139383901.
  Propanoyl-CoA <=> (S)-Methylmalonyl-CoA. ATP + Propanoyl-CoA + HCO3- <=> ADP + Orthophosphate + (S)-Methylmalonyl-CoA (R01859, EC 6.4.1.3). Catalysed by propionyl-CoA carboxylase alpha subunit: 139402508, 139402519; propionyl-CoA carboxylase beta subunit: 139373098, 139402455, 139402468.
  (S)-Methylmalonyl-CoA <=> (R)-Methylmalonyl-CoA. (R)-Methylmalonyl-CoA <=> (S)-Methylmalonyl-CoA (R02765, EC 5.1.99.1). Catalysed by methylmalonyl-CoA/ethylmalonyl-CoA epimerase: 139384394, 139411400.
  (R)-Methylmalonyl-CoA <=> Succinyl-CoA (R00833, EC 5.4.99.2). Catalysed by methylmalonyl-CoA mutase: 139415368.
  Succinate <=> Fumarate. Quinone + Succinate <=> Hydroquinone + Fumarate (R02164, EC 1.3.5.1). Catalysed by succinate dehydrogenase (ubiquinone) flavoprotein subunit: 139373824, 139386646, 139392460; succinate dehydrogenase (ubiquinone) iron-sulfur subunit: 139368665, sdhb (139371122), 139413492; succinate dehydrogenase (ubiquinone) cytochrome b560 subunit: sdhc (139386605).
  Fumarate <=> (S)-Malate. (S)-Malate <=> Fumarate + H2O (R01082, EC 4.2.1.2). Catalysed by fumarate hydratase, class II: 139381756, 139413837.
  Crotonoyl-CoA <=> (S)-3-Hydroxybutanoyl-CoA. (S)-3-Hydroxybutanoyl-CoA <=> Crotonoyl-CoA + H2O (R03026, EC 4.2.1.17). Catalysed by enoyl-CoA hydratase: echs1; enoyl-CoA hydratase / 3-hydroxyacyl-CoA dehydrogenase / 3,2-trans-enoyl-CoA isomerase: ehhadh; enoyl-CoA hydratase / long-chain 3-hydroxyacyl-CoA dehydrogenase: hadhab, 139383901.
  (S)-3-Hydroxybutanoyl-CoA <=> Acetoacetyl-CoA. (S)-3-Hydroxybutanoyl-CoA + NAD+ <=> Acetoacetyl-CoA + NADH + H+ (R01975, EC 1.1.1.35). Catalysed by 3-hydroxyacyl-CoA dehydrogenase: 139419063, 139419070, hadh (139419103); enoyl-CoA hydratase / 3-hydroxyacyl-CoA dehydrogenase / 3,2-trans-enoyl-CoA isomerase: ehhadh.
  Acetoacetyl-CoA <=> Acetyl-CoA. 2 Acetyl-CoA <=> CoA + Acetoacetyl-CoA (R00238, EC 2.3.1.9). Catalysed by acetyl-CoA C-acetyltransferase: acat2 (139407280), acat1 (139418288).
  Pyruvate <=> Oxaloacetate. ATP + Pyruvate + HCO3- <=> ADP + Orthophosphate + Oxaloacetate (R00344, EC 6.4.1.1). Catalysed by pyruvate carboxylase: 139388060, 139415808, 139418545.
  Oxaloacetate <=> (S)-Malate. (S)-Malate + NAD+ <=> Oxaloacetate + NADH + H+ (R00342, EC 1.1.1.37). Catalysed by malate dehydrogenase: 139370510, 139413445, 139424701; malate dehydrogenase: mdh2 (139418199), 139423162.
  2-Oxoglutarate <=> Isocitrate. Isocitrate + NADP+ <=> 2-Oxoglutarate + CO2 + NADPH + H+ (R00267, EC 1.1.1.42). Catalysed by isocitrate dehydrogenase: 139372393, 139380893, 139396092, 139400226, 139405538.
  Isocitrate <=> cis-Aconitate. Isocitrate <=> cis-Aconitate + H2O (R01900, EC 4.2.1.3). Catalysed by aconitate hydratase: 139364795, 139376699, aco1 (139378997), 139381904, 139421320.
  cis-Aconitate <=> Citrate. Citrate <=> cis-Aconitate + H2O (R01325, EC 4.2.1.3). Catalysed by aconitate hydratase: 139364795, 139376699, aco1, 139381904, 139421320.
  Citrate <=> Acetyl-CoA. ATP + Citrate + CoA <=> ADP + Orthophosphate + Acetyl-CoA + Oxaloacetate (R00352, EC 2.3.3.8). Catalysed by ATP citrate (pro-S)-lyase: 139364665, 139377096, 139421161.
  (2S)-Ethylmalonyl-CoA <=> (2R)-Ethylmalonyl-CoA (R09979, EC 5.1.99.1). Catalysed by methylmalonyl-CoA/ethylmalonyl-CoA epimerase: 139384394, 139411400.
  Oxaloacetate + Acetyl-CoA <=> Citrate. Citrate + CoA <=> Acetyl-CoA + H2O + Oxaloacetate (R00351, EC 2.3.3.1). Catalysed by citrate synthase: 139368526, 139413626, 139416719.
  Isocitrate <=> Oxalosuccinate. Isocitrate + NADP+ <=> Oxalosuccinate + NADPH + H+ (R01899, EC 1.1.1.42). Catalysed by isocitrate dehydrogenase: 139372393, 139380893, 139396092, 139400226, 139405538.
  Oxalosuccinate <=> 2-Oxoglutarate. Oxalosuccinate <=> 2-Oxoglutarate + CO2 (R00268, EC 1.1.1.42). Catalysed by isocitrate dehydrogenase: 139372393, 139380893, 139396092, 139400226, 139405538.
  2-Oxoglutarate <=> L-Glutamate. L-Glutamate + NADP+ + H2O <=> 2-Oxoglutarate + Ammonia + NADPH + H+ (R00248, EC 1.4.1.3). Catalysed by glutamate dehydrogenase (NAD(P)+): 139376616, 139381215, 139410636.
  Glutaryl-CoA <=> Crotonoyl-CoA. Glutaryl-CoA + Electron-transferring flavoprotein <=> Crotonoyl-CoA + Reduced electron-transferring flavoprotein + CO2 (R02488, EC 1.3.8.6). Catalysed by glutaryl-CoA dehydrogenase: 139364877, 139421374, 139424464.
  L-2-Aminoadipate <=> 2-Oxoadipate. L-2-Aminoadipate + 2-Oxoglutarate <=> 2-Oxoadipate + L-Glutamate (R01939, EC 2.6.1.39). Catalysed by kynurenine/2-aminoadipate aminotransferase: 139378885.
  Glycine <=> L-Serine. 5,10-Methylenetetrahydrofolate + Glycine + H2O <=> Tetrahydrofolate + L-Serine (R00945, EC 2.1.2.1). Catalysed by glycine hydroxymethyltransferase: 139365271, shmt2 (139371423), 139421677.
  L-Serine <=> Hydroxypyruvate. L-Serine + Glyoxylate <=> Hydroxypyruvate + Glycine (R00588, EC 2.6.1.45). Catalysed by alanine-glyoxylate transaminase / serine-glyoxylate transaminase / serine-pyruvate transaminase: agxtb (139386556), agxta (139416606).
  Hydroxypyruvate <=> D-Glycerate. D-Glycerate + NAD+ <=> Hydroxypyruvate + NADH + H+ (R01388, EC 1.1.1.81). Catalysed by glyoxylate/hydroxypyruvate reductase: 139365812, grhpra (139390442), 139394647, 139395669, 139395867.
  D-Glycerate <=> 2-Phospho-D-glycerate. D-Glycerate + ATP <=> 2-Phospho-D-glycerate + ADP (R08572, EC 2.7.1.165). Catalysed by glycerate 2-kinase: 139371310.
  2-Phospho-D-glycerate <=> Phosphoenolpyruvate. 2-Phospho-D-glycerate <=> Phosphoenolpyruvate + H2O (R00658, EC 4.2.1.11). Catalysed by enolase 1/2/3: 139368992, eno1b (139370909), 139373457, 139379142, 139392178, 139405769, 139415749, eno1a (139416947), 139422346.
  5-Carboxy-2-pentenoyl-CoA <=> (3S)-3-Hydroxyadipyl-CoA. 5-Carboxy-2-pentenoyl-CoA + H2O <=> (3S)-3-Hydroxyadipyl-CoA (R06942, EC 4.2.1.17). Catalysed by enoyl-CoA hydratase: echs1; enoyl-CoA hydratase / 3-hydroxyacyl-CoA dehydrogenase / 3,2-trans-enoyl-CoA isomerase: ehhadh; enoyl-CoA hydratase / long-chain 3-hydroxyacyl-CoA dehydrogenase: hadhab, 139383901.
  (3S)-3-Hydroxyadipyl-CoA <=> 3-Oxoadipyl-CoA. (3S)-3-Hydroxyadipyl-CoA + NAD+ <=> 3-Oxoadipyl-CoA + NADH + H+ (R06941, EC 1.1.1.35). Catalysed by 3-hydroxyacyl-CoA dehydrogenase: 139419063, 139419070, hadh; enoyl-CoA hydratase / 3-hydroxyacyl-CoA dehydrogenase / 3,2-trans-enoyl-CoA isomerase: ehhadh.
  Oxaloacetate <=> L-Aspartate. L-Aspartate + 2-Oxoglutarate <=> Oxaloacetate + L-Glutamate (R00355, EC 2.6.1.1). Catalysed by aspartate aminotransferase, cytoplasmic: 139376905, 139381065, 139383876, got1l1 (139389963), 139424365; aspartate aminotransferase, mitochondrial: 139371612, 139384415, 139400381, 139411505.
  Pyruvate <=> L-Alanine. L-Alanine + 2-Oxoglutarate <=> Pyruvate + L-Glutamate (R00258, EC 2.6.1.2). Catalysed by alanine transaminase: 139366720, 139376205, 139384381, 139386966, 139387130, 139387262, 139410246, 139411356, 139420236.
  Acetate <=> Acetyl-CoA. ATP + Acetate + CoA <=> AMP + Diphosphate + Acetyl-CoA (R00235, EC 6.2.1.1). Catalysed by acetyl-CoA synthetase: 139368709, 139375783, 139387267, 139396597, acss1 (139410586), 139416362.
  Formate + Tetrahydrofolate <=> 10-Formyltetrahydrofolate. Tetrahydrofolate + Formate + ATP <=> ADP + Orthophosphate + 10-Formyltetrahydrofolate (R00943, EC 6.3.4.3). Catalysed by methylenetetrahydrofolate dehydrogenase (NADP+) / methenyltetrahydrofolate cyclohydrolase / formyltetrahydrofolate synthetase: mthfd1b (139375277), 139406941.
  10-Formyltetrahydrofolate <=> 5,10-Methenyltetrahydrofolate. 5,10-Methenyltetrahydrofolate + H2O <=> 10-Formyltetrahydrofolate + H+ (R01655, EC 3.5.4.9). Catalysed by methylenetetrahydrofolate dehydrogenase (NADP+) / methenyltetrahydrofolate cyclohydrolase / formyltetrahydrofolate synthetase: mthfd1b, 139406941.
  5,10-Methenyltetrahydrofolate <=> 5,10-Methylenetetrahydrofolate. 5,10-Methylenetetrahydrofolate + NADP+ <=> 5,10-Methenyltetrahydrofolate + NADPH (R01220, EC 1.5.1.5). Catalysed by methylenetetrahydrofolate dehydrogenase (NADP+) / methenyltetrahydrofolate cyclohydrolase / formyltetrahydrofolate synthetase: mthfd1b, 139406941.
  (2R)-3-Sulfolactate <=> 3-Sulfopyruvate. (2R)-3-Sulfolactate + NAD+ <=> 3-Sulfopyruvate + NADH + H+ (R07136, EC 1.1.1.37). Catalysed by malate dehydrogenase: 139370510, 139413445, 139424701; malate dehydrogenase: mdh2, 139423162.
  3-Oxopropanoate <=> Acetyl-CoA. 3-Oxopropanoate + CoA + NAD+ <=> Acetyl-CoA + CO2 + NADH + H+ (R00705, EC 1.2.1.18, 1.2.1.27). Catalysed by malonate-semialdehyde dehydrogenase (acetylating) / methylmalonate-semialdehyde dehydrogenase: 139375222, 139407300, 139415348.
  3-Oxopropanoate <=> Acetyl-CoA. 3-Oxopropanoate + CoA + NADP+ <=> Acetyl-CoA + CO2 + NADPH + H+ (R00706, EC 1.2.1.18). Catalysed by malonate-semialdehyde dehydrogenase (acetylating) / methylmalonate-semialdehyde dehydrogenase: 139375222, 139407300, 139415348.
  Glycerone <=> Glycerone phosphate. ATP + Glycerone <=> ADP + Glycerone phosphate (R01011, EC 2.7.1.29). Catalysed by triose/dihydroxyacetone kinase / FAD-AMP lyase (cyclizing): 139396910, 139398505.
  D-Fructose 6-phosphate <=> D-Fructose 1,6-bisphosphate. ATP + D-Fructose 6-phosphate <=> ADP + D-Fructose 1,6-bisphosphate (R00756, EC 2.7.1.11). Catalysed by 6-phosphofructokinase 1: 139368376, pfkmb (139371093), 139376036, pfkla (139381013), 139387612, 139413520, 139416876, pfkpa (139420403).
  (S)-Malate <=> Pyruvate + CO2. (S)-Malate + NADP+ <=> Pyruvate + CO2 + NADPH + H+ (R00216, EC 1.1.1.40). Catalysed by malate dehydrogenase (oxaloacetate-decarboxylating)(NADP+): 139367126, 139380573, me1 (139394745), 139405272.
  Sulfate <=> Adenylyl sulfate. ATP + Sulfate <=> Diphosphate + Adenylyl sulfate (R00529, EC 2.7.7.4). Catalysed by 3'-phosphoadenosine 5'-phosphosulfate synthase: papss2b (139367972), 139411668, 139419064, papss1 (139419104).
  Adenylyl sulfate <=> 3'-Phosphoadenylyl sulfate. ATP + Adenylyl sulfate <=> ADP + 3'-Phosphoadenylyl sulfate (R00509, EC 2.7.1.25). Catalysed by 3'-phosphoadenosine 5'-phosphosulfate synthase: papss2b, 139411668, 139419064, papss1.
  Acetaldehyde <=> Acetate. Acetaldehyde + NAD+ + H2O <=> Acetate + NADH + H+ (R00710, EC 1.2.1.3). Catalysed by aldehyde dehydrogenase (NAD+): 139383001, 139385591, 139385714, 139390611, 139390697, aldh3a2b (139393299), aldh16a1 (139420928), 139423568; aldehyde dehydrogenase family 9 member A1: aldh9a1b (139387332), aldh9a1a.1 (139409447); aldehyde dehydrogenase family 7 member A1: aldh7a1 (139408343).
  Acetaldehyde <=> Acetate. Acetaldehyde + NADP+ + H2O <=> Acetate + NADPH + H+ (R00711, EC 1.2.1.5). Catalysed by aldehyde dehydrogenase (NAD(P)+): 139365080, aldh3b4 (139410685), aldh3b1 (139421551).
  Ethylene oxide <=> Ethylene glycol. Ethylene oxide + H2O <=> Ethylene glycol (R05842, EC 3.3.2.10). Catalysed by soluble epoxide hydrolase / lipid-phosphate phosphatase: ephx2 (139375437), 139384224.
  Glycolate <=> Glyoxylate. Glycolate + NADP+ <=> Glyoxylate + NADPH + H+ (R00465, EC 1.1.1.79). Catalysed by glyoxylate/hydroxypyruvate reductase: 139365812, grhpra, 139394647, 139395669, 139395867.
  Glycolate <=> Glyoxylate. Glycolate + Oxygen <=> Glyoxylate + Hydrogen peroxide (R00475, EC 1.1.3.15). Catalysed by (S)-2-hydroxy-acid oxidase: 139380721, hao1 (139383838), 139403578.
  Succinate <=> Succinyl-CoA. ITP + Succinate + CoA <=> IDP + Orthophosphate + Succinyl-CoA (R00727, EC 6.2.1.4). Catalysed by succinyl-CoA synthetase alpha subunit: 139374911, 139418795; succinyl-CoA synthetase beta subunit: 139371219, 139380769, 139402031, 139413405.
  Fumarate + Acetoacetate <=> 4-Fumarylacetoacetate. Acetoacetate + Fumarate <=> 4-Fumarylacetoacetate + H2O (R01364, EC 3.7.1.2). Catalysed by fumarylacetoacetase: 139384534, 139411707.
  Pyruvate <=> Phosphoenolpyruvate. ATP + Pyruvate <=> ADP + Phosphoenolpyruvate (R00200, EC 2.7.1.40). Catalysed by pyruvate kinase: 139376253, 139384302, 139388539, 139411422, 139421251.
  Pyruvate <=> Acetyl-CoA. Pyruvate + CoA + NAD+ <=> Acetyl-CoA + CO2 + NADH + H+ (R00209, EC 1.2.1.104). Catalysed by pyruvate dehydrogenase E1 component subunit alpha: 139366700, 139387847, 139418608, 139420283; pyruvate dehydrogenase E1 component subunit beta: 139369961, 139371470, pdhb (139413941); dihydrolipoyl dehydrogenase: 139369694, 139406459; pyruvate dehydrogenase E2 component (dihydrolipoyllysine-residue acetyltransferase): 139387768, 139417899.
  Succinate semialdehyde <=> Succinate. Succinate semialdehyde + NAD+ + H2O <=> Succinate + NADH + H+ (R00713, EC 1.2.1.24). Catalysed by succinate-semialdehyde dehydrogenase: aldh5a1 (139364615).
  Oxaloacetate <=> Phosphoenolpyruvate. GTP + Oxaloacetate <=> GDP + Phosphoenolpyruvate + CO2 (R00431, EC 4.1.1.32). Catalysed by phosphoenolpyruvate carboxykinase (GTP): pck2 (139367052), pck1 (139370678), 139404689.
  Oxaloacetate <=> Phosphoenolpyruvate. ITP + Oxaloacetate <=> IDP + Phosphoenolpyruvate + CO2 (R00726, EC 4.1.1.32). Catalysed by phosphoenolpyruvate carboxykinase (GTP): pck2, pck1, 139404689.
  L-Glutamate <=> 2-Oxoglutarate. L-Glutamate + NAD+ + H2O <=> 2-Oxoglutarate + Ammonia + NADH + H+ (R00243, EC 1.4.1.3). Catalysed by glutamate dehydrogenase (NAD(P)+): 139376616, 139381215, 139410636.
